Pathway: Biosynthesis of cofactors - Enterococcus faecalis V583
KEGG pathway efa01240
Organism: Enterococcus faecalis V583 (Prokaryotes > Bacteria > Bacilli > Enterococcus)
Derived from the reference map by orthology, which does not show that the pathway is active here.
Class: Pathway map

## Tetrahydrofolate biosynthesis, GTP => THF (module M00126, complete in this genome)
(1) GTP => Formamidopyrimidine nucleoside triphosphate. GTP + H2O <=> Formamidopyrimidine nucleoside triphosphate (R00428, EC 3.5.4.16). Catalysed by GTP cyclohydrolase IA: folE (EF3267).
(2) Formamidopyrimidine nucleoside triphosphate => 2,5-Diaminopyrimidine nucleoside triphosphate. Formamidopyrimidine nucleoside triphosphate + H2O <=> 2,5-Diaminopyrimidine nucleoside triphosphate + Formate (R05046, EC 3.5.4.16). Catalysed by GTP cyclohydrolase IA: folE.
(3) 2,5-Diaminopyrimidine nucleoside triphosphate <=> 2,5-Diamino-6-(5'-triphosphoryl-3',4'-trihydroxy-2'-oxopentyl)-amino-4-oxopyrimidine (R05048, EC 3.5.4.16). Catalysed by GTP cyclohydrolase IA: folE.
(4) 2,5-Diamino-6-(5'-triphosphoryl-3',4'-trihydroxy-2'-oxopentyl)-amino-4-oxopyrimidine => 7,8-Dihydroneopterin 3'-triphosphate. 7,8-Dihydroneopterin 3'-triphosphate + H2O <=> 2,5-Diamino-6-(5'-triphosphoryl-3',4'-trihydroxy-2'-oxopentyl)-amino-4-oxopyrimidine (R04639, EC 3.5.4.16). Catalysed by GTP cyclohydrolase IA: folE.
(5) 7,8-Dihydroneopterin 3'-triphosphate => Dihydroneopterin phosphate. Reaction R04638. No gene is listed for this step.
(6) Dihydroneopterin phosphate => 7,8-Dihydroneopterin. Reaction R04621. No gene is listed for this step.
* Alternative to steps 5-6: 7,8-Dihydroneopterin 3'-triphosphate => 7,8-Dihydroneopterin. 7,8-Dihydroneopterin 3'-triphosphate + 3 H2O <=> 7,8-Dihydroneopterin + 3 Orthophosphate (R04620, EC 3.1.3.1). Catalysed by alkaline phosphatase: phoZ (EF2973).
(7) 7,8-Dihydroneopterin => 6-(Hydroxymethyl)-7,8-dihydropterin. 7,8-Dihydroneopterin <=> Glycolaldehyde + 6-(Hydroxymethyl)-7,8-dihydropterin (R03504, EC 4.1.2.25). Catalysed by 7,8-dihydroneopterin aldolase/epimerase/oxygenase: folB (EF3269).
(8) 6-(Hydroxymethyl)-7,8-dihydropterin => 6-Hydroxymethyl-7,8-dihydropterin diphosphate. ATP + 6-(Hydroxymethyl)-7,8-dihydropterin <=> AMP + 6-Hydroxymethyl-7,8-dihydropterin diphosphate (R03503, EC 2.7.6.3). Catalysed by 2-amino-4-hydroxy-6-hydroxymethyldihydropteridine diphosphokinase: folK (EF3268).
(9) From the product of step 7: 6-(Hydroxymethyl)-7,8-dihydropterin => Dihydropteroate. 6-(Hydroxymethyl)-7,8-dihydropterin + 4-Aminobenzoate <=> Dihydropteroate + H2O (R03066, EC 2.5.1.15). Catalysed by dihydropteroate synthase: folP (EF3265).
(10) From the product of step 8: 6-Hydroxymethyl-7,8-dihydropterin diphosphate => Dihydropteroate. 6-Hydroxymethyl-7,8-dihydropterin diphosphate + 4-Aminobenzoate <=> Diphosphate + Dihydropteroate (R03067, EC 2.5.1.15). Catalysed by dihydropteroate synthase: folP.
(11) Dihydropteroate => Dihydrofolate. ATP + Dihydropteroate + L-Glutamate <=> ADP + Orthophosphate + Dihydrofolate (R02237, EC 6.3.2.12, 6.3.2.17). Catalysed by dihydrofolate synthase / folylpolyglutamate synthase: EF2928.
(12) Dihydrofolate <=> Tetrahydrofolate. Tetrahydrofolate + NAD+ <=> Dihydrofolate + NADH + H+ (R00936, EC 1.5.1.3). Catalysed by dihydrofolate reductase: folA (EF1577). Alternatively: Tetrahydrofolate + NADP+ <=> Dihydrofolate + NADPH + H+ (R00939, EC 1.5.1.3). Catalysed by dihydrofolate reductase: folA.

## Pyrimidine ribonucleotide biosynthesis, UMP => UDP/UTP,CDP/CTP (module M00052, complete in this genome)
(1) UMP <=> UDP. ATP + UMP <=> ADP + UDP (R00158, EC 2.7.4.22). Catalysed by uridylate kinase: pyrH (EF2396).
(2) UDP <=> UTP. ATP + UDP <=> ADP + UTP (R00156, EC 2.7.4.6). Catalysed by nucleoside-diphosphate kinase: EF1036.
(3) UTP => CTP. ATP + UTP + Ammonia <=> ADP + Orthophosphate + CTP (R00571, EC 6.3.4.2). Catalysed by CTP synthase: pyrG (EF1147). Alternatively: ATP + UTP + L-Glutamine + H2O <=> ADP + Orthophosphate + CTP + L-Glutamate (R00573, EC 6.3.4.2). Catalysed by CTP synthase: pyrG.
(4) CTP <=> CDP. ATP + CDP <=> ADP + CTP (R00570, EC 2.7.4.6). Catalysed by nucleoside-diphosphate kinase: EF1036.

## Pantothenate biosynthesis, valine/L-aspartate => pantothenate (module M00119, complete in this genome)
(1) L-Valine <=> 3-Methyl-2-oxobutanoic acid. L-Valine + 2-Oxoglutarate <=> 3-Methyl-2-oxobutanoic acid + L-Glutamate (R01214, EC 2.6.1.42). Catalysed by branched-chain amino acid aminotransferase: ilvE (EF1793).
(2) 3-Methyl-2-oxobutanoic acid => 2-Dehydropantoate. 5,10-Methylenetetrahydrofolate + 3-Methyl-2-oxobutanoic acid + H2O <=> Tetrahydrofolate + 2-Dehydropantoate (R01226, EC 2.1.2.11). Catalysed by 3-methyl-2-oxobutanoate hydroxymethyltransferase: panB (EF1860).
(3) 2-Dehydropantoate => (R)-Pantoate. (R)-Pantoate + NADP+ <=> 2-Dehydropantoate + NADPH + H+ (R02472, EC 1.1.1.169). Catalysed by 2-dehydropantoate 2-reductase: EF0517, EF1655, EF2445.
(4) New starting compound: L-Aspartate => beta-Alanine. L-Aspartate <=> beta-Alanine + CO2 (R00489, EC 4.1.1.11). Catalysed by aspartate 1-decarboxylase: panD (EF1858).
(5) (R)-Pantoate + beta-Alanine => Pantothenate. ATP + (R)-Pantoate + beta-Alanine <=> AMP + Diphosphate + Pantothenate (R02473, EC 6.3.2.1). Catalysed by pantoate--beta-alanine ligase: panC (EF1859).

## Coenzyme A biosynthesis, pantothenate => CoA (module M00120, complete in this genome)
(1) Pantothenate => D-4'-Phosphopantothenate. ATP + Pantothenate <=> ADP + D-4'-Phosphopantothenate (R03018, EC 2.7.1.33). Catalysed by type I pantothenate kinase: EF0168.
(2) D-4'-Phosphopantothenate => (R)-4'-Phosphopantothenoyl-L-cysteine. CTP + D-4'-Phosphopantothenate + L-Cysteine <=> CMP + Diphosphate + (R)-4'-Phosphopantothenoyl-L-cysteine (R04231, EC 6.3.2.5). Catalysed by phosphopantothenate---cysteine ligase (CTP): EF2655.
(3) (R)-4'-Phosphopantothenoyl-L-cysteine => Pantetheine 4'-phosphate. (R)-4'-Phosphopantothenoyl-L-cysteine <=> Pantetheine 4'-phosphate + CO2 (R03269, EC 4.1.1.36). Catalysed by phosphopantothenoylcysteine decarboxylase: EF2656.
(4) Pantetheine 4'-phosphate => Dephospho-CoA. ATP + Pantetheine 4'-phosphate <=> Diphosphate + Dephospho-CoA (R03035, EC 2.7.7.3). Catalysed by pantetheine-phosphate adenylyltransferase: coaD (EF2451).
(5) Dephospho-CoA => CoA. ATP + Dephospho-CoA <=> ADP + CoA (R00130, EC 2.7.1.24). Catalysed by dephospho-CoA kinase: EF0880.

## Adenine ribonucleotide biosynthesis, IMP => ADP,ATP (module M00049, complete in this genome)
(1) IMP => N6-(1,2-Dicarboxyethyl)-AMP. GTP + IMP + L-Aspartate <=> GDP + Orthophosphate + N6-(1,2-Dicarboxyethyl)-AMP (R01135, EC 6.3.4.4). Catalysed by adenylosuccinate synthase: purA (EF0014).
(2) N6-(1,2-Dicarboxyethyl)-AMP => AMP. N6-(1,2-Dicarboxyethyl)-AMP <=> Fumarate + AMP (R01083, EC 4.3.2.2). Catalysed by adenylosuccinate lyase: purB (EF2361).
(3) AMP => ADP. ATP + AMP <=> 2 ADP (R00127, EC 2.7.4.3). Catalysed by adenylate kinase: adk (EF0228).
(4) ADP => ATP. ATP + NDP <=> ADP + Nucleoside triphosphate (R00331, EC 2.7.4.6). Catalysed by nucleoside-diphosphate kinase: EF1036.

## C1-unit interconversion, prokaryotes (module M00140, complete in this genome)
(1) Tetrahydrofolate => 5,10-Methylenetetrahydrofolate. 5,10-Methylenetetrahydrofolate + Glycine + H2O <=> Tetrahydrofolate + L-Serine (R00945, EC 2.1.2.1). Catalysed by glycine hydroxymethyltransferase: glyA (EF2550).
(2) 5,10-Methylenetetrahydrofolate <=> 5,10-Methenyltetrahydrofolate. 5,10-Methylenetetrahydrofolate + NADP+ <=> 5,10-Methenyltetrahydrofolate + NADPH (R01220, EC 1.5.1.5). Catalysed by methylenetetrahydrofolate dehydrogenase (NADP+) / methenyltetrahydrofolate cyclohydrolase: folD (EF0978).
(3) 5,10-Methenyltetrahydrofolate <=> 10-Formyltetrahydrofolate. 5,10-Methenyltetrahydrofolate + H2O <=> 10-Formyltetrahydrofolate + H+ (R01655, EC 3.5.4.9). Catalysed by methylenetetrahydrofolate dehydrogenase (NADP+) / methenyltetrahydrofolate cyclohydrolase: folD.
(4) 10-Formyltetrahydrofolate => Tetrahydrofolate. Tetrahydrofolate + Formate + ATP <=> ADP + Orthophosphate + 10-Formyltetrahydrofolate (R00943, EC 6.3.4.3). Catalysed by formate--tetrahydrofolate ligase: fhs (EF1725).

## Pimeloyl-ACP biosynthesis, BioC-BioH pathway, malonyl-ACP => pimeloyl-ACP (module M00572, partly present)
(1) Malonyl-[acyl-carrier protein] => Malonyl-[acp] methyl ester. Reaction R09543. No gene is listed for this step.
(2) Malonyl-[acp] methyl ester => 3-Ketoglutaryl-[acp] methyl ester. Malonyl-[acp] methyl ester + Malonyl-[acyl-carrier protein] <=> 3-Ketoglutaryl-[acp] methyl ester + CO2 + Acyl-carrier protein (R10115, EC 2.3.1.179). Catalysed by 3-oxoacyl-[acyl-carrier-protein] synthase II: fabF-1 (EF0283), fabF-2 (EF2880).
(3) 3-Ketoglutaryl-[acp] methyl ester => 3-Hydroxyglutaryl-[acp] methyl ester. 3-Ketoglutaryl-[acp] methyl ester + NADPH + H+ <=> 3-Hydroxyglutaryl-[acp] methyl ester + NADP+ (R10116, EC 1.1.1.100). Catalysed by 3-oxoacyl-[acyl-carrier protein] reductase: EF1773, fabG (EF2881).
(4) 3-Hydroxyglutaryl-[acp] methyl ester => Enoylglutaryl-[acp] methyl ester. 3-Hydroxyglutaryl-[acp] methyl ester <=> Enoylglutaryl-[acp] methyl ester + H2O (R10117, EC 4.2.1.59). Catalysed by 3-hydroxyacyl-[acyl-carrier-protein] dehydratase: fabZ-1 (EF0284), fabZ-2 (EF2878).
(5) Enoylglutaryl-[acp] methyl ester => Glutaryl-[acp] methyl ester. Enoylglutaryl-[acp] methyl ester + NADPH + H+ <=> Glutaryl-[acp] methyl ester + NADP+ (R10118, EC 1.3.1.10). Catalysed by enoyl-[acyl-carrier protein] reductase I: fabI (EF0282).
(6) Glutaryl-[acp] methyl ester => 3-Ketopimeloyl-[acp] methyl ester. Glutaryl-[acp] methyl ester + Malonyl-[acyl-carrier protein] <=> 3-Ketopimeloyl-[acp] methyl ester + CO2 + Acyl-carrier protein (R10119, EC 2.3.1.179). Catalysed by 3-oxoacyl-[acyl-carrier-protein] synthase II: fabF-1, fabF-2.
(7) 3-Ketopimeloyl-[acp] methyl ester => 3-Hydroxypimeloyl-[acp] methyl ester. 3-Ketopimeloyl-[acp] methyl ester + NADPH + H+ <=> 3-Hydroxypimeloyl-[acp] methyl ester + NADP+ (R10120, EC 1.1.1.100). Catalysed by 3-oxoacyl-[acyl-carrier protein] reductase: EF1773, fabG.
(8) 3-Hydroxypimeloyl-[acp] methyl ester => Enoylpimeloyl-[acp] methyl ester. 3-Hydroxypimeloyl-[acp] methyl ester <=> Enoylpimeloyl-[acp] methyl ester + H2O (R10121, EC 4.2.1.59). Catalysed by 3-hydroxyacyl-[acyl-carrier-protein] dehydratase: fabZ-1, fabZ-2.
(9) Enoylpimeloyl-[acp] methyl ester => Pimeloyl-[acyl-carrier protein] methyl ester. Enoylpimeloyl-[acp] methyl ester + NADPH + H+ <=> Pimeloyl-[acyl-carrier protein] methyl ester + NADP+ (R10122, EC 1.3.1.10). Catalysed by enoyl-[acyl-carrier protein] reductase I: fabI.
(10) Pimeloyl-[acyl-carrier protein] methyl ester => Pimeloyl-[acyl-carrier protein]. Reaction R09725. No gene is listed for this step.

## De novo pyrimidine biosynthesis, glutamine (+ PRPP) => UMP (module M00051, partly present)
(1) L-Glutamine => Carbamoyl phosphate. 2 ATP + L-Glutamine + HCO3- + H2O <=> 2 ADP + Orthophosphate + L-Glutamate + Carbamoyl phosphate (R00575, EC 6.3.5.5). Catalysed by carbamoyl-phosphate synthase large subunit: pyraB (EF1716); carbamoyl-phosphate synthase small subunit: pyraA (EF1717).
(2) Carbamoyl phosphate => N-Carbamoyl-L-aspartate. Carbamoyl phosphate + L-Aspartate <=> Orthophosphate + N-Carbamoyl-L-aspartate (R01397, EC 2.1.3.2). Catalysed by aspartate carbamoyltransferase catalytic subunit: pyrB (EF1719).
(3) N-Carbamoyl-L-aspartate => (S)-Dihydroorotate. (S)-Dihydroorotate + H2O <=> N-Carbamoyl-L-aspartate (R01993, EC 3.5.2.3). Catalysed by dihydroorotase: EF0837, pyrC (EF1718).
(4) (S)-Dihydroorotate => Orotate. (S)-Dihydroorotate + Fumarate <=> Orotate + Succinate (R01867, EC 1.3.98.1). Catalysed by dihydroorotate dehydrogenase (fumarate): pyrD-1 (EF0285). Alternatively: (S)-Dihydroorotate + NAD+ <=> Orotate + H+ + NADH (R01869, EC 1.3.1.14). Catalysed by dihydroorotate dehydrogenase electron transfer subunit: pyrDII (EF1715); dihydroorotate dehydrogenase (NAD+) catalytic subunit: pyrD-2 (EF1714).
(5) Orotate + 5-Phospho-alpha-D-ribose 1-diphosphate => Orotidine 5'-phosphate. Orotidine 5'-phosphate + Diphosphate <=> Orotate + 5-Phospho-alpha-D-ribose 1-diphosphate (R01870, EC 2.4.2.10). Catalysed by orotate phosphoribosyltransferase: pyrE (EF1712).
(6) Orotidine 5'-phosphate => UMP. Orotidine 5'-phosphate <=> UMP + CO2 (R00965, EC 4.1.1.23). Catalysed by orotidine-5'-phosphate decarboxylase: pyrF (EF1713).

## Menaquinone biosynthesis, chorismate (+ polyprenyl-PP) => menaquinol (module M00116, partly present)
(1) Chorismate <=> Isochorismate (R01717, EC 5.4.4.2). Catalysed by menaquinone-specific isochorismate synthase: EF0447.
(2) Isochorismate => 2-Succinyl-5-enolpyruvyl-6-hydroxy-3-cyclohexene-1-carboxylate. Isochorismate + 2-Oxoglutarate <=> 2-Succinyl-5-enolpyruvyl-6-hydroxy-3-cyclohexene-1-carboxylate + CO2 (R08165, EC 2.2.1.9). Catalysed by 2-succinyl-5-enolpyruvyl-6-hydroxy-3-cyclohexene-1-carboxylate synthase: menD (EF0448).
(3) 2-Succinyl-5-enolpyruvyl-6-hydroxy-3-cyclohexene-1-carboxylate => (1R,6R)-6-Hydroxy-2-succinylcyclohexa-2,4-diene-1-carboxylate. 2-Succinyl-5-enolpyruvyl-6-hydroxy-3-cyclohexene-1-carboxylate <=> (1R,6R)-6-Hydroxy-2-succinylcyclohexa-2,4-diene-1-carboxylate + Pyruvate (R08166, EC 4.2.99.20). Catalysed by 2-succinyl-6-hydroxy-2,4-cyclohexadiene-1-carboxylate synthase: EF0449.
(4) (1R,6R)-6-Hydroxy-2-succinylcyclohexa-2,4-diene-1-carboxylate => 2-Succinylbenzoate. 2-Succinylbenzoate + H2O <=> (1R,6R)-6-Hydroxy-2-succinylcyclohexa-2,4-diene-1-carboxylate (R04031, EC 4.2.1.113). Catalysed by o-succinylbenzoate synthase: EF0450.
(5) 2-Succinylbenzoate => 2-Succinylbenzoyl-CoA. ATP + 2-Succinylbenzoate + CoA <=> AMP + Diphosphate + 2-Succinylbenzoyl-CoA (R04030, EC 6.2.1.26). Catalysed by o-succinylbenzoate---CoA ligase: EF0446.
(6) 2-Succinylbenzoyl-CoA => 1,4-Dihydroxy-2-naphthoyl-CoA. 2-Succinylbenzoyl-CoA <=> 1,4-Dihydroxy-2-naphthoyl-CoA + H2O (R07263, EC 4.1.3.36). Catalysed by naphthoate synthase: menB (EF0445).
(7) 1,4-Dihydroxy-2-naphthoyl-CoA => 1,4-Dihydroxy-2-naphthoate. Reaction R07262. No gene is listed for this step.
(8) 1,4-Dihydroxy-2-naphthoate + all-trans-Polyprenyl diphosphate => Demethylmenaquinol. all-trans-Polyprenyl diphosphate + 1,4-Dihydroxy-2-naphthoate <=> Demethylmenaquinol + Diphosphate + CO2 (R10757, EC 2.5.1.74). Catalysed by 1,4-dihydroxy-2-naphthoate polyprenyltransferase: EF2056.
(9) Demethylmenaquinol => Menaquinol. Reaction R09736. No gene is listed for this step.

## Further reactions
* L-Glutamate => L-Glutamyl-tRNA(Glu). tRNA(Glu) + L-Glutamate + ATP <=> L-Glutamyl-tRNA(Glu) + Diphosphate + AMP (R05578, EC 6.1.1.24). Catalysed by nondiscriminating glutamyl-tRNA synthetase: gltX (EF0043).
* Coproporphyrinogen III => Protoporphyrinogen IX. Coproporphyrinogen III + 2 S-Adenosyl-L-methionine <=> Protoporphyrinogen IX + 2 CO2 + 2 L-Methionine + 2 5'-Deoxyadenosine (R06895, EC 1.3.98.3). Catalysed by oxygen-independent coproporphyrinogen III oxidase: EF1305.
* Protoporphyrin => Heme. Protoporphyrin + Fe2+ <=> Heme + 2 H+ (R00310, EC 4.98.1.1). Catalysed by protoporphyrin/coproporphyrin ferrochelatase: hemH (EF1989).
* 5-Amino-6-(5'-phospho-D-ribitylamino)uracil => 5-Amino-6-(1-D-ribitylamino)uracil. 5-Amino-6-(5'-phospho-D-ribitylamino)uracil + H2O <=> 5-Amino-6-(1-D-ribitylamino)uracil + Orthophosphate (R07280, EC 3.1.3.104). Catalysed by 5-amino-6-(5-phospho-D-ribitylamino)uracil phosphatase: EF1039.
* Riboflavin => FMN. ATP + Riboflavin <=> ADP + FMN (R00549, EC 2.7.1.26). Catalysed by riboflavin kinase / FMN adenylyltransferase: ribF (EF1295).
* FMN => FAD. ATP + FMN <=> Diphosphate + FAD (R00161, EC 2.7.7.2). Catalysed by riboflavin kinase / FMN adenylyltransferase: ribF.
* Adenylyl-[sulfur-carrier protein] => Thiocarboxy-[sulfur-carrier protein]. [Enzyme]-S-sulfanylcysteine + Adenylyl-[sulfur-carrier protein] + Reduced acceptor <=> AMP + Thiocarboxy-[sulfur-carrier protein] + [Enzyme]-cysteine + Acceptor (R07461, EC 2.8.1.4). Catalysed by tRNA uracil 4-sulfurtransferase: thiI (EF2934).
* 4-Amino-2-methyl-5-(phosphooxymethyl)pyrimidine => 4-Amino-5-hydroxymethyl-2-methylpyrimidine diphosphate. ATP + 4-Amino-2-methyl-5-(phosphooxymethyl)pyrimidine <=> ADP + 4-Amino-5-hydroxymethyl-2-methylpyrimidine diphosphate (R04509, EC 2.7.4.7). Catalysed by hydroxymethylpyrimidine/phosphomethylpyrimidine kinase: thiD (EF2775).
* 4-Amino-5-hydroxymethyl-2-methylpyrimidine diphosphate + 2-(2-Carboxy-4-methylthiazol-5-yl)ethyl phosphate => Thiamin monophosphate. 4-Amino-5-hydroxymethyl-2-methylpyrimidine diphosphate + 2-(2-Carboxy-4-methylthiazol-5-yl)ethyl phosphate <=> Thiamin monophosphate + Diphosphate + CO2 (R10712, EC 2.5.1.3). Catalysed by thiamine-phosphate pyrophosphorylase: thiE (EF2776).
* Cob(II)yrinate a,c diamide => Adenosyl cobyrinate a,c diamide. 2 ATP + 2 Cob(II)yrinate a,c diamide + [Reduced NADPH---hemoprotein reductase] <=> 2 Triphosphate + 2 Adenosyl cobyrinate a,c diamide + [Oxidized NADPH---hemoprotein reductase] (R12184, EC 2.5.1.17). Catalysed by cob(I)alamin adenosyltransferase: EF1637.
* Coproporphyrin III => Fe-coproporphyrin III. Fe-coproporphyrin III + 2 H+ <=> Coproporphyrin III + Fe2+ (R11329, EC 4.99.1.9). Catalysed by protoporphyrin/coproporphyrin ferrochelatase: hemH.
* Nicotinate D-ribonucleotide => Deamino-NAD+. ATP + Nicotinate D-ribonucleotide <=> Diphosphate + Deamino-NAD+ (R03005, EC 2.7.7.18). Catalysed by nicotinate-nucleotide adenylyltransferase: nadD (EF2871).
* Deamino-NAD+ => NAD+. ATP + Deamino-NAD+ + Ammonia <=> AMP + Diphosphate + NAD+ (R00189, EC 6.3.1.5). Catalysed by NAD+ synthase: nadE (EF2625).
* D-Fructose 6-phosphate => D-Mannose 6-phosphate. D-Mannose 6-phosphate <=> D-Fructose 6-phosphate (R00772, EC 5.3.1.8). Catalysed by mannose-6-phosphate isomerase: manA (EF2589).
* D-Glucose 1-phosphate => UDP-glucose. UTP + D-Glucose 1-phosphate <=> Diphosphate + UDP-glucose (R00289, EC 2.7.7.9). Catalysed by UTP--glucose-1-phosphate uridylyltransferase: galU (EF1746).
* Thiamin monophosphate => Thiamine. Thiamin monophosphate + H2O <=> Thiamine + Orthophosphate (R02135, EC 3.1.3.1). Catalysed by alkaline phosphatase: phoZ.
* Thiamine => Thiamin diphosphate. ATP + Thiamine <=> AMP + Thiamin diphosphate (R00619, EC 2.7.6.2). Catalysed by thiamine pyrophosphokinase: EF3117.
* GTP => (8S)-3',8-Cyclo-7,8-dihydroguanosine 5'-triphosphate. GTP + S-Adenosyl-L-methionine + Reduced acceptor <=> (8S)-3',8-Cyclo-7,8-dihydroguanosine 5'-triphosphate + 5'-Deoxyadenosine + L-Methionine + Acceptor (R09394, EC 4.1.99.22). Catalysed by GTP 3',8-cyclase: EF1393.
* (8S)-3',8-Cyclo-7,8-dihydroguanosine 5'-triphosphate => Precursor Z. (8S)-3',8-Cyclo-7,8-dihydroguanosine 5'-triphosphate + H2O <=> Precursor Z + Diphosphate (R11372, EC 4.6.1.17). Catalysed by cyclic pyranopterin monophosphate synthase: moaC (EF1392).
* Adenylated molybdopterin => Molybdoenzyme molybdenum cofactor. Adenylated molybdopterin + Molybdate <=> Molybdoenzyme molybdenum cofactor + AMP + H2O (R09735, EC 2.10.1.1). Catalysed by molybdopterin molybdotransferase: EF1391.
* 3-Aminopropanal => beta-Alanine. 3-Aminopropanal + NAD+ + H2O <=> beta-Alanine + NADH + H+ (R00904, EC 1.2.1.3). Catalysed by aldehyde dehydrogenase (NAD+): EF0253.
* Dihydrolipoylprotein => Enzyme N6-(dihydrolipoyl)lysine. Dihydrolipoylprotein + Lipoyl-carrier protein E2 <=> Glycine cleavage system H + Enzyme N6-(dihydrolipoyl)lysine (R12432, EC 2.3.1.204). Catalysed by lipoyl-[GcvH]:protein N-lipoyltransferase: EF1144.
* GTP => 7,8-Dihydroneopterin 3'-triphosphate. GTP + H2O <=> 7,8-Dihydroneopterin 3'-triphosphate + Formate (R00424, EC 3.5.4.16). Catalysed by GTP cyclohydrolase IA: folE.
* 4-Methyl-5-(2-phosphooxyethyl)thiazole + 4-Amino-5-hydroxymethyl-2-methylpyrimidine diphosphate => Thiamin monophosphate. 4-Amino-5-hydroxymethyl-2-methylpyrimidine diphosphate + 4-Methyl-5-(2-phosphooxyethyl)thiazole <=> Diphosphate + Thiamin monophosphate (R03223, EC 2.5.1.3). Catalysed by thiamine-phosphate pyrophosphorylase: thiE.
* NAD+ => NADP+. ATP + NAD+ <=> ADP + NADP+ (R00104, EC 2.7.1.23). Catalysed by NAD+ kinase: EF2670.
* Dihydrofolate <=> Folate. Dihydrofolate + NAD+ <=> Folate + NADH + H+ (R02235, EC 1.5.1.3). Catalysed by dihydrofolate reductase: folA.
* Folate => Tetrahydrofolate. Tetrahydrofolate + 2 NAD+ <=> Folate + 2 NADH + 2 H+ (R00937, EC 1.5.1.3). Catalysed by dihydrofolate reductase: folA.
* Tetrahydrofolate <=> THF-L-glutamate. ATP + Tetrahydrofolate + L-Glutamate <=> ADP + Orthophosphate + THF-L-glutamate (R00942, EC 6.3.2.17). Catalysed by dihydrofolate synthase / folylpolyglutamate synthase: EF2928.
* Folate => Tetrahydrofolate. Tetrahydrofolate + 2 NADP+ <=> Folate + 2 NADPH + 2 H+ (R00940, EC 1.5.1.3). Catalysed by dihydrofolate reductase: folA.
* Dihydrofolate <=> Folate. Dihydrofolate + NADP+ <=> Folate + NADPH + H+ (R02236, EC 1.5.1.3). Catalysed by dihydrofolate reductase: folA.
* Thiamine => 5-(2-Hydroxyethyl)-4-methylthiazole + 4-Amino-5-hydroxymethyl-2-methylpyrimidine. Thiamine + H2O <=> 4-Amino-5-hydroxymethyl-2-methylpyrimidine + 5-(2-Hydroxyethyl)-4-methylthiazole + H+ (R02133, EC 3.5.99.2). Catalysed by thiaminase (transcriptional activator TenA): EF2767.
* 4-Amino-5-hydroxymethyl-2-methylpyrimidine => 4-Amino-2-methyl-5-(phosphooxymethyl)pyrimidine. ATP + 4-Amino-5-hydroxymethyl-2-methylpyrimidine <=> ADP + 4-Amino-2-methyl-5-(phosphooxymethyl)pyrimidine (R03471, EC 2.7.1.49). Catalysed by hydroxymethylpyrimidine/phosphomethylpyrimidine kinase: thiD.
* 5-(2-Hydroxyethyl)-4-methylthiazole => 4-Methyl-5-(2-phosphooxyethyl)thiazole. ATP + 5-(2-Hydroxyethyl)-4-methylthiazole <=> ADP + 4-Methyl-5-(2-phosphooxyethyl)thiazole (R04448, EC 2.7.1.50). Catalysed by hydroxyethylthiazole kinase: EF2777.
* Enzyme N6-(dihydrolipoyl)lysine <=> Enzyme N6-(lipoyl)lysine. Enzyme N6-(dihydrolipoyl)lysine + NAD+ <=> Enzyme N6-(lipoyl)lysine + NADH + H+ (R07618, EC 1.8.1.4). Catalysed by dihydrolipoyl dehydrogenase: lpdA (EF1356), bkdD (EF1661).
* Pyridoxal <=> Pyridoxal phosphate. ATP + Pyridoxal <=> ADP + Pyridoxal phosphate (R00174, EC 2.7.1.35). Catalysed by pyridoxine kinase: EF0202, EF1969.
* L-Methionine => S-Adenosyl-L-methionine. Orthophosphate + Diphosphate + S-Adenosyl-L-methionine <=> ATP + L-Methionine + H2O (R00177, EC 2.5.1.6). Catalysed by S-adenosylmethionine synthetase: metK (EF0784).
* Nicotinate => Nicotinate D-ribonucleotide. Nicotinate D-ribonucleotide + Diphosphate + ADP + Orthophosphate <=> Nicotinate + 5-Phospho-alpha-D-ribose 1-diphosphate + ATP + H2O + H+ (R01724, EC 6.3.4.21). Catalysed by nicotinate phosphoribosyltransferase: EF2626.
* Cob(I)alamin => Cobamide coenzyme. ATP + Cob(I)alamin <=> Triphosphate + Cobamide coenzyme (R01492, EC 2.5.1.17). Catalysed by cob(I)alamin adenosyltransferase: EF1637.
* Pyridoxine <=> Pyridoxine phosphate. ATP + Pyridoxine <=> ADP + Pyridoxine phosphate (R01909, EC 2.7.1.35). Catalysed by pyridoxine kinase: EF0202, EF1969.
* L-Cysteine => [Enzyme]-S-sulfanylcysteine. [Enzyme]-cysteine + L-Cysteine <=> [Enzyme]-S-sulfanylcysteine + L-Alanine (R07460, EC 2.8.1.7). Catalysed by cysteine desulfurase: EF0371, EF2072.
* Octanoic acid => [Lipoyl-carrier protein E2]-N6-octanoyl-L-lysine. ATP + Octanoic acid + Lipoyl-carrier protein E2 <=> [Lipoyl-carrier protein E2]-N6-octanoyl-L-lysine + AMP + Diphosphate (R12429, EC 6.3.1.20). Catalysed by lipoate---protein ligase: lplA-1 (EF0650), lplA-2 (EF2741).
* 7,8-Dihydrobiopterin => Tetrahydrobiopterin. Tetrahydrobiopterin + NADP+ <=> 7,8-Dihydrobiopterin + NADPH + H+ (R11765, EC 1.5.1.3). Catalysed by dihydrofolate reductase: folA.
* THF-polyglutamate <=> THF-polyglutamate. ATP + THF-polyglutamate(n) + L-Glutamate <=> ADP + Orthophosphate + THF-polyglutamate(n+1) (R04241, EC 6.3.2.17). Catalysed by dihydrofolate synthase / folylpolyglutamate synthase: EF2928.

## Modules complete in this genome
* Tetrahydrofolate biosynthesis, GTP => THF (M00126)
* Adenine ribonucleotide biosynthesis, IMP => ADP,ATP (M00049)
* Pyrimidine ribonucleotide biosynthesis, UMP => UDP/UTP,CDP/CTP (M00052)
* C1-unit interconversion, prokaryotes (M00140)
* Pantothenate biosynthesis, valine/L-aspartate => pantothenate (M00119)
* Coenzyme A biosynthesis, pantothenate => CoA (M00120)
